One subsystem of P3_C10 (Mvgnu/glyclact), a genome-scale metabolic model of an organism or community that the file does not name: 112 reactions and 132 genes.
The model file names no subsystems; reactions are grouped by the subsystem or pathway that their identifiers have in BiGG, VMH, KEGG or MetaCyc, so a group may be only a fragment of its pathway.

- 4-Hydroxy-L-threonine + ATP -> ADP + H+ + O-Phospho-4-hydroxy-L-threonine in the cytosol. 4-Hydroxy-L-threonine kinase (EC 2.7.1), no gene assigned.
- Chorismate + L-Glutamine -> 4-amino-4-deoxychorismate + L-Glutamate in the cytosol. 4-amino-4-deoxychorismate synthase (EC 2.6.1.85), encoded by DEICAJGL_04608 or (DEICAJGL_05521 and DEICAJGL_05522).
- 4-amino-4-deoxychorismate -> 4-Aminobenzoate + H+ + Pyruvate in the cytosol. 4-aminobenzoate synthase (EC 4.1.3.38), encoded by DEICAJGL_05256 or DEICAJGL_05520.
- 4-Aminobenzoate + 6-hydroxymethyl-dihydropterin pyrophosphate -> Dihydropteroate + Diphosphate in the cytosol. Dihydropteroate synthase (EC 2.5.1.15), encoded by DEICAJGL_05519.
- ATP + Dihydropteroate + L-Glutamate -> ADP + 7,8-Dihydrofolate + H+ + Phosphate in the cytosol. Dihydrofolate synthase (EC 6.3.2.12, 6.3.2.17), encoded by DEICAJGL_03478.
- 7,8-Dihydrofolate + H+ + Nicotinamide adenine dinucleotide phosphate - reduced <-> Nicotinamide adenine dinucleotide phosphate + 5,6,7,8-Tetrahydrofolate in the cytosol. Dihydrofolate reductase (EC 1.5.1.3), encoded by DEICAJGL_00698 or DEICAJGL_02110 or DEICAJGL_03214.
- Glyceraldehyde 3-phosphate + H+ + Pyruvate -> CO2 + 1-deoxy-D-xylulose 5-phosphate in the cytosol. 1-deoxy-D-xylulose 5-phosphate synthase (EC 2.2.1.7), encoded by DEICAJGL_03878.
- 1-deoxy-D-xylulose 5-phosphate + H+ + Nicotinamide adenine dinucleotide phosphate - reduced -> 2-C-methyl-D-erythritol 4-phosphate + Nicotinamide adenine dinucleotide phosphate in the cytosol. 1-deoxy-D-xylulose reductoisomerase (EC 1.1.1.267), encoded by DEICAJGL_00787 or DEICAJGL_05122.
- 2-C-methyl-D-erythritol 4-phosphate + CTP + H+ -> 4-(cytidine 5'-diphospho)-2-C-methyl-D-erythritol + Diphosphate in the cytosol. 2-C-methyl-D-erythritol 4-phosphate cytidylyltransferase (EC 2.7.7.60), encoded by DEICAJGL_05278.
- 4-(cytidine 5'-diphospho)-2-C-methyl-D-erythritol + ATP -> 2-phospho-4-(cytidine 5'-diphospho)-2-C-methyl-D-erythritol + ADP + H+ in the cytosol. 4-(cytidine 5'-diphospho)-2-C-methyl-D-erythritol kinase (EC 2.7.1.148), encoded by DEICAJGL_05548.
- 2-phospho-4-(cytidine 5'-diphospho)-2-C-methyl-D-erythritol -> 2-C-methyl-D-erythritol 2,4-cyclodiphosphate + CMP in the cytosol. 2-C-methyl-D-erythritol 2,4-cyclodiphosphate synthase (EC 4.6.1.12), encoded by DEICAJGL_05279.
- 2-C-methyl-D-erythritol 2,4-cyclodiphosphate + Nicotinamide adenine dinucleotide - reduced -> 1-hydroxy-2-methyl-2-(E)-butenyl 4-diphosphate + H2O + Nicotinamide adenine dinucleotide in the cytosol. 2C-methyl-D-erythritol 2,4 cyclodiphosphate dehydratase, encoded by DEICAJGL_04482.
- 1-hydroxy-2-methyl-2-(E)-butenyl 4-diphosphate + H+ + Nicotinamide adenine dinucleotide - reduced -> Dimethylallyl diphosphate + H2O + Nicotinamide adenine dinucleotide in the cytosol. 1-hydroxy-2-methyl-2-(E)-butenyl 4-diphosphate reductase (dmpp) (EC 1.17.1.2), encoded by DEICAJGL_02499 or DEICAJGL_04491.
- Dimethylallyl diphosphate + Isopentenyl diphosphate -> Geranyl diphosphate + Diphosphate in the cytosol. Dimethylallyltranstransferase (EC 2.5.1.1), encoded by DEICAJGL_03879.
- Geranyl diphosphate + Isopentenyl diphosphate -> Farnesyl diphosphate + Diphosphate in the cytosol. Geranyltranstransferase (EC 2.5.1.10), encoded by DEICAJGL_03879.
- Farnesyl diphosphate + 5 Isopentenyl diphosphate -> All-trans-Octaprenyl diphosphate + 5 Diphosphate in the cytosol. Octaprenyl pyrophosphate synthase (EC 2.5.1.90), no gene assigned.
- 1,4-Dihydroxy-2-naphthoate + All-trans-Octaprenyl diphosphate -> 2-Demethylmenaquinone 8 + CO2 + H+ + Diphosphate in the cytosol. 1,4-dihydroxy-2-naphthoate octaprenyltransferase, no gene assigned.
- 2-Demethylmenaquinone 8 + S-Adenosyl-L-methionine -> S-Adenosyl-L-homocysteine + H+ + Menaquinone 8 in the cytosol. S-adenosylmethione:2-demethylmenaquinone methyltransferase, encoded by DEICAJGL_02031.
- Farnesyl diphosphate + 8 Isopentenyl diphosphate + H+ -> 8 Diphosphate + Undecaprenyl diphosphate in the cytosol. Undecaprenyl diphosphate synthase (EC 2.5.1.31), no gene assigned.
- Isopentenyl diphosphate <-> Dimethylallyl diphosphate in the cytosol. Isopentenyl-diphosphate D-isomerase (EC 5.3.3.2), encoded by DEICAJGL_02498.
- 1-hydroxy-2-methyl-2-(E)-butenyl 4-diphosphate + H+ + Nicotinamide adenine dinucleotide - reduced -> H2O + Isopentenyl diphosphate + Nicotinamide adenine dinucleotide in the cytosol. 1-hydroxy-2-methyl-2-(E)-butenyl 4-diphosphate reductase (ipdp) (EC 1.17.1.2), encoded by DEICAJGL_02499 or DEICAJGL_04491.
- ATP + L-Cysteine + 1-deoxy-D-xylulose 5-phosphate + L-Tyrosine -> 4-Hydroxy-benzyl alcohol + 4-Methyl-5-(2-phosphoethyl)-thiazole + L-Alanine + AMP + CO2 + H2O + H+ + Diphosphate in the cytosol. Thiazole phosphate synthesis, encoded by DEICAJGL_02662 or DEICAJGL_03505 or DEICAJGL_04324 or (DEICAJGL_03505 and DEICAJGL_04324).
- 2-Methyl-4-amino-5-hydroxymethylpyrimidine diphosphate + 4-Methyl-5-(2-phosphoethyl)-thiazole + H+ -> Diphosphate + Thiamin monophosphate in the cytosol. Thiamine-phosphate diphosphorylase (EC 2.5.1.3), encoded by DEICAJGL_02837 or DEICAJGL_04326.
- ATP + Thiamin monophosphate -> ADP + Thiamine diphosphate in the cytosol. Thiamine-phosphate kinase (EC 2.7.4.16), no gene assigned.
- H2O + Thiamine diphosphate -> H+ + Phosphate + Thiamin monophosphate in the cytosol. Thiamin pyrophosphatase (EC 3.6.1.-, 3.6.1.15), encoded by DEICAJGL_01522 or DEICAJGL_04409.
- L-Alanine + H+ + Pimeloyl-CoA <-> 8-Amino-7-oxononanoate + CO2 + Coenzyme A in the cytosol. 8-amino-7-oxononanoate synthase (EC 2.3.1.47), no gene assigned.
- 8-Amino-7-oxononanoate + S-Adenosyl-L-methionine <-> S-Adenosyl-4-methylthio-2-oxobutanoate + 7,8-Diaminononanoate in the cytosol. Adenosylmethionine-8-amino-7-oxononanoate transaminase (EC 2.6.1.62), encoded by DEICAJGL_02381 or DEICAJGL_03819.
- ATP + CO2 + 7,8-Diaminononanoate -> ADP + Dethiobiotin + 3 H+ + Phosphate in the cytosol. Dethiobiotin synthase (EC 6.3.3.3), encoded by DEICAJGL_03818.
- Dethiobiotin + 2 Sulfur <-> Biotin + Hydrogen sulfide in the cytosol. Biotin synthase (EC 2.8.1.6), encoded by DEICAJGL_04511.
- ATP + L-Glutamate + TRNA (Glu) -> AMP + L-Glutamyl-tRNA(Glu) + Diphosphate in the cytosol. Glutamyl-tRNA synthetase (EC 6.1.1.17, 6.1.1.24), encoded by DEICAJGL_05280.
- L-Glutamyl-tRNA(Glu) + H+ + Nicotinamide adenine dinucleotide phosphate - reduced -> L-Glutamate 1-semialdehyde + Nicotinamide adenine dinucleotide phosphate + TRNA (Glu) in the cytosol. Glutamyl-tRNA reductase (EC 1.2.1.70), encoded by DEICAJGL_03468.
- L-Glutamate 1-semialdehyde <-> 5-Amino-4-oxopentanoate in the cytosol. Glutamate-1-semialdehyde aminotransferase (EC 5.4.3.8), encoded by DEICAJGL_02931 or DEICAJGL_03473.
- 2 5-Amino-4-oxopentanoate -> 2 H2O + H+ + Porphobilinogen in the cytosol. Porphobilinogen synthase (EC 4.2.1.24), encoded by DEICAJGL_03472.
- H2O + 4 Porphobilinogen -> Hydroxymethylbilane + 4 Ammonium in the cytosol. Hydroxymethylbilane synthase (EC 2.5.1.61, 4.3.1.8), encoded by DEICAJGL_03470.
- Hydroxymethylbilane -> H2O + Uroporphyrinogen III in the cytosol. Uroporphyrinogen-III synthase (EC 4.2.1.75), encoded by DEICAJGL_03471.
- 2 S-Adenosyl-L-methionine + Uroporphyrinogen III -> 2 S-Adenosyl-L-homocysteine + Dihydrosirohydrochlorin + H+ in the cytosol. Uroporphyrinogen methyltransferase (EC 2.1.1.107), encoded by DEICAJGL_03471.
- Dihydrosirohydrochlorin + Nicotinamide adenine dinucleotide -> H+ + Nicotinamide adenine dinucleotide - reduced + Sirohydrochlorin in the cytosol. Sirohydrochlorin dehydrogenase (NAD) (EC 1.3.1.76), no gene assigned.
- Fe2+ + Sirohydrochlorin -> 3 H+ + Siroheme in the cytosol. Sirohydrochlorin ferrochelatase (EC 4.99.1.4), no gene assigned.
- 4 H+ + Uroporphyrinogen III -> 4 CO2 + Coproporphyrinogen III in the cytosol. Uroporphyrinogen decarboxylase (uroporphyrinogen III) (EC 4.1.1.37), encoded by DEICAJGL_03019.
- Coproporphyrinogen III + 2 H+ + O2 -> 2 CO2 + 2 H2O + Protoporphyrinogen IX in the cytosol. Coproporphyrinogen oxidase (O2 required) (EC 1.3.3.3), encoded by DEICAJGL_04511 or DEICAJGL_04518 or DEICAJGL_05650.
- 1.5 O2 + Protoporphyrinogen IX -> 3 H2O + Protoporphyrin in the cytosol. Protoporphyrinogen oxidase (aerobic) (EC 1.3.3.4), encoded by DEICAJGL_00176 or DEICAJGL_03017.
- 2 S-Adenosyl-L-methionine + Coproporphyrinogen III -> 2 CO2 + 2 5'-Deoxyadenosine + 2 L-Methionine + Protoporphyrinogen IX in the cytosol. Oxygen Independent coproporphyrinogen-III oxidase (EC 1.3.98.3, 1.3.99.22), encoded by DEICAJGL_05385.
- 5'-Deoxyadenosine + H2O -> 5'-deoxyribose + Adenine in the cytosol. 5'-deoxyadenosine nuclosidase, no gene assigned.
- L-Glutamate 1-semialdehyde + H2O + Nicotinamide adenine dinucleotide phosphate -> L-Glutamate + 2 H+ + Nicotinamide adenine dinucleotide phosphate - reduced in the cytosol. GSEALD, no gene assigned.
- 2-Demethylmenaquinol 8 + S-Adenosyl-L-methionine -> S-Adenosyl-L-homocysteine + H+ + Menaquinol 8 in the cytosol. S-adenosylmethione:2-demthylmenaquinole methyltransferase (menaquinone 8) (EC 2.1.1.163), encoded by DEICAJGL_01657 or DEICAJGL_03718.
- 5-Amino-6-(5'-phosphoribosylamino)uracil + H+ + Nicotinamide adenine dinucleotide phosphate - reduced -> 5-Amino-6-(5'-phosphoribitylamino)uracil + Nicotinamide adenine dinucleotide phosphate in the cytosol. 5-amino-6-(5-phosphoribosylamino)uracil reductase (EC 1.1.1.193), encoded by DEICAJGL_03809.
- 5-Amino-6-(5'-phosphoribitylamino)uracil + H2O -> 4-(1-D-Ribitylamino)-5-aminouracil + Phosphate in the cytosol. Pyrimidine phosphatase (EC 3.1.3.-, 3.1.3.104), encoded by DEICAJGL_03812.
- 4-(1-D-Ribitylamino)-5-aminouracil + 3,4-dihydroxy-2-butanone 4-phosphate -> 6,7-Dimethyl-8-(1-D-ribityl)lumazine + 2 H2O + Phosphate in the cytosol. Riboflavin synthase (EC 2.5.1.78, 2.5.1.9), encoded by DEICAJGL_03812 or (DEICAJGL_03810 and DEICAJGL_03812).
- 2 6,7-Dimethyl-8-(1-D-ribityl)lumazine -> 4-(1-D-Ribitylamino)-5-aminouracil + Riboflavin C17H20N4O6 in the cytosol. Riboflavin synthase (EC 2.5.1.9), encoded by DEICAJGL_03812 or (DEICAJGL_03810 and DEICAJGL_03812).
- H+ + Nicotinamide adenine dinucleotide - reduced + Riboflavin C17H20N4O6 -> Nicotinamide adenine dinucleotide + Reduced riboflavin in the cytosol. Flavin reductase (NAD) (EC 1.5.1.36, 1.5.1.41), no gene assigned.
- ATP + Riboflavin C17H20N4O6 -> ADP + FMN C17H19N4O9P + H+ in the cytosol. Riboflavin kinase (EC 2.7.1.26), encoded by DEICAJGL_00775.
- ATP + FMN C17H19N4O9P + H+ -> Flavin adenine dinucleotide oxidized + Diphosphate in the cytosol. FMN adenylyltransferase (EC 2.7.7.2), encoded by DEICAJGL_00775.
- FMN C17H19N4O9P + H+ + Nicotinamide adenine dinucleotide phosphate - reduced -> Reduced FMN + Nicotinamide adenine dinucleotide phosphate in the cytosol. FMN reductase (EC 1.5.1.-, 1.5.1.38, 1.5.1.39), encoded by DEICAJGL_00334 or DEICAJGL_02147.
- L-Aspartate + H+ -> Beta-Alanine + CO2 in the cytosol. Aspartate 1-decarboxylase (EC 4.1.1.11, 4.1.1.15), encoded by DEICAJGL_01909 or DEICAJGL_02455 or DEICAJGL_04012.
- Beta-Alanine + ATP + (R)-Pantoate -> AMP + H+ + (R)-Pantothenate + Diphosphate in the cytosol. Pantothenate synthase (EC 6.3.2.1), encoded by DEICAJGL_02456.
- ATP + (R)-Pantothenate -> D-4'-Phosphopantothenate + ADP + H+ in the cytosol. Pantothenate kinase (EC 2.7.1.33), encoded by DEICAJGL_05525.
- D-4'-Phosphopantothenate + CTP + L-Cysteine -> N-((R)-4-Phosphopantothenoyl)-L-cysteine + CMP + H+ + Diphosphate in the cytosol. Phosphopantothenate-cysteine ligase (EC 6.3.2.5), encoded by DEICAJGL_01685.
- N-((R)-4-Phosphopantothenoyl)-L-cysteine + H+ -> CO2 + Pantetheine 4'-phosphate in the cytosol. Phosphopantothenoylcysteine decarboxylase (EC 4.1.1.36), encoded by DEICAJGL_00836 or DEICAJGL_01685.
- ATP + H+ + Pantetheine 4'-phosphate -> Dephospho-CoA + Diphosphate in the cytosol. Pantetheine-phosphate adenylyltransferase (EC 2.7.7.3), encoded by DEICAJGL_00897.
- ATP + Dephospho-CoA -> ADP + Coenzyme A + H+ in the cytosol. Dephospho-CoA kinase (EC 2.7.1.24), encoded by DEICAJGL_03358 or DEICAJGL_03797.
- L-Aspartate + O2 -> Hydrogen peroxide + H+ + Iminoaspartate in the cytosol. L-aspartate oxidase (EC 1.4.3.16), encoded by DEICAJGL_03506.
- Dihydroxyacetone phosphate + Iminoaspartate -> 2 H2O + Phosphate + Quinolinate in the cytosol. Quinolinate synthase (EC 2.5.1.72), encoded by DEICAJGL_03508.
- 2 H+ + 5-Phospho-alpha-D-ribose 1-diphosphate + Quinolinate -> CO2 + Nicotinate D-ribonucleotide + Diphosphate in the cytosol. Nicotinate-nucleotide diphosphorylase (carboxylating) (EC 2.4.2.19), encoded by DEICAJGL_03507.
- ATP + Coenzyme A + Pimelate -> AMP + Pimeloyl-CoA + Diphosphate in the cytosol. 6-carboxyhexanoate-CoA ligase (EC 6.2.1.14), no gene assigned.
- ATP + Cob-I-yrinate-a-c-diamide + H+ <-> Adenosyl-cobyrinate-a-c-diamide + Inorganic triphosphate in the cytosol. Cob I yrinate a c diamide adenosyltransferase 1, encoded by DEICAJGL_02520.
- ATP + Cob-I-yrinate-a-c-diamide + H2O -> Adenosyl-cobyrinate-a-c-diamide + Phosphate + Diphosphate in the cytosol. Cob I yrinate a c diamide adenosyltransferase 2, no gene assigned.
- D-Ribulose 5-phosphate -> 3,4-dihydroxy-2-butanone 4-phosphate + Formate in the cytosol. 3,4-Dihydroxy-2-butanone-4-phosphate synthase (EC 4.1.99.12), encoded by DEICAJGL_03629 or DEICAJGL_03811.
- 2,3-dihydroxybenzoylserine + H2O -> 2,3-Dihydroxybenzoate + L-Serine in the cytosol. 2 3 dihydroxybenzoylserine hydrolase, no gene assigned.
- 2,3-Dihydro-2,3-dihydroxybenzoate + Nicotinamide adenine dinucleotide <-> 2,3-Dihydroxybenzoate + H+ + Nicotinamide adenine dinucleotide - reduced in the cytosol. 2,3-dihydro-2,3-dihydroxybenzoate dehydrogenase (EC 1.3.1.28), encoded by DEICAJGL_02218 or DEICAJGL_04756.
- 2,3-Dihydroxybenzoate + ATP + H+ -> (2,3-Dihydroxybenzoyl)adenylate + Diphosphate in the cytosol. 2,3-dihydroxybenzoate adenylate synthase (EC 2.7.7.58), encoded by DEICAJGL_02220.
- 3 (2,3-Dihydroxybenzoyl)adenylate + 3 L-seryl-AMP -> 6 AMP + Enterochelin + 10 H+ in the cytosol. Enterochelin synthase, no gene assigned.
- ATP + H+ + L-Serine <-> Diphosphate + L-seryl-AMP in the cytosol. (L-seryl)adenylate synthase, encoded by DEICAJGL_02841.
- ATP + GDP -> AMP + H+ + Guanosine 3',5'-bis(diphosphate) in the cytosol. GDP diphosphokinase (EC 2.7.6.5), encoded by DEICAJGL_04545.
- H2O + Guanosine 3',5'-bis(diphosphate) -> GDP + Diphosphate in the cytosol. Guanosine-3',5'-bis(diphosphate) 3'-diphosphatase (EC 3.1.7.2), encoded by DEICAJGL_04545.
- Reduced glutathione + H2O -> Cys Gly + L-Glutamate in the periplasm. Glutathione hydralase (periplasmic) (EC 3.4.19.13), no gene assigned.
- GTP + H2O -> 2-Amino-4-hydroxy-6-(erythro-1,2,3-trihydroxypropyl)dihydropteridine triphosphate + Formate + H+ in the cytosol. GTP cyclohydrolase I (EC 3.5.4.16), encoded by DEICAJGL_02486.
- 2-Amino-4-hydroxy-6-(erythro-1,2,3-trihydroxypropyl)dihydropteridine triphosphate + H2O -> Dihydroneopterin monophosphate + H+ + Diphosphate in the cytosol. Dihydroneopterin triphosphate pyrophosphatase (EC 3.6.1.67), encoded by DEICAJGL_01153 or DEICAJGL_01175 or DEICAJGL_01475 or DEICAJGL_02513 or DEICAJGL_03759 or DEICAJGL_04432 or DEICAJGL_05512.
- Dihydroneopterin monophosphate + H2O -> Dihydroneopterin + Phosphate in the cytosol. Dihydroneopterin monophosphate dephosphorylase (EC 3.6.1.-), encoded by DEICAJGL_01153 or DEICAJGL_01175 or DEICAJGL_02513 or DEICAJGL_02764 or DEICAJGL_04432.
- Dihydroneopterin <-> 6-hydroxymethyl dihydropterin + Glycolaldehyde in the cytosol. Dihydroneopterin aldolase reversible (EC 4.1.2.25), encoded by DEICAJGL_03640.
- ATP + GTP -> AMP + Guanosine 3'-diphosphate 5'-triphosphate + H+ in the cytosol. GTP diphosphokinase (EC 2.7.6.5), encoded by DEICAJGL_01757 or DEICAJGL_05232.
- Guanosine 3'-diphosphate 5'-triphosphate + H2O -> GTP + Diphosphate in the cytosol. Guanosine 3'-diphosphate 5'-triphosphate 3'-diphosphatase (EC 3.1.7.2), no gene assigned.
- 4-Methyl-5-(2-hydroxyethyl)-thiazole + ATP -> 4-Methyl-5-(2-phosphoethyl)-thiazole + ADP + H+ in the cytosol. Hydroxyethylthiazole kinase (EC 2.7.1.50), encoded by DEICAJGL_01619 or DEICAJGL_02836.
- 4-Amino-5-hydroxymethyl-2-methylpyrimidine + ATP -> 4-Amino-2-methyl-5-phosphomethylpyrimidine + ADP + H+ in the cytosol. Hydroxymethylpyrimidine kinase (ATP) (EC 2.7.1.49), encoded by DEICAJGL_00093 or DEICAJGL_04321.
- 4-Amino-2-methyl-5-phosphomethylpyrimidine + ATP -> 2-Methyl-4-amino-5-hydroxymethylpyrimidine diphosphate + ADP in the cytosol. Phosphomethylpyrimidine kinase (EC 2.7.4.7), encoded by DEICAJGL_00093 or DEICAJGL_04321 or DEICAJGL_05708.
- 2-Methyl-4-amino-5-hydroxymethylpyrimidine diphosphate + H2O -> 4-Amino-2-methyl-5-phosphomethylpyrimidine + H+ + Phosphate in the cytosol. 2-Methyl-4-amino-5-hydroxymethylpyrimidine diphosphatase, encoded by DEICAJGL_01040 or DEICAJGL_01522 or DEICAJGL_04409.
- Chorismate <-> Isochorismate in the cytosol. Isochorismate synthase (EC 5.4.4.2), encoded by DEICAJGL_02219 or DEICAJGL_05809.
- H2O + Isochorismate -> 2,3-Dihydro-2,3-dihydroxybenzoate + Pyruvate in the cytosol. Isochorismatase (EC 3.3.2.1), encoded by DEICAJGL_01716 or DEICAJGL_02221 or DEICAJGL_05979.
- 2-Oxoglutarate + H+ + Isochorismate -> 2-succinyl-5-enolpyruvyl-6-hydroxy-3-cyclohexene-1-carboxylate + CO2 in the cytosol. 2-succinyl-5-enolpyruvyl-6-hydroxy-3-cyclohexene-1-carboxylate synthase (EC 2.2.1.9), no gene assigned.
- 2-succinyl-5-enolpyruvyl-6-hydroxy-3-cyclohexene-1-carboxylate -> 2-Succinyl-6-hydroxy-2,4-cyclohexadiene-1-carboxylate + Pyruvate in the cytosol. 2-succinyl-6-hydroxy-2,4-cyclohexadiene 1-carboxylate synthase (EC 4.2.99.20), encoded by DEICAJGL_02296 or DEICAJGL_05811.
- 2-Succinyl-6-hydroxy-2,4-cyclohexadiene-1-carboxylate -> H2O + O-Succinylbenzoate in the cytosol. O-succinylbenzoate-CoA synthase (EC 4.2.1.113), encoded by DEICAJGL_05814.
- ATP + Coenzyme A + O-Succinylbenzoate -> AMP + Diphosphate + O-Succinylbenzoyl-CoA in the cytosol. O-succinylbenzoate-CoA ligase (EC 6.2.1.26), encoded by DEICAJGL_04356 or DEICAJGL_05813.
- H+ + O-Succinylbenzoyl-CoA -> 1,4-dihydroxy-2-napthoyl-CoA + H2O in the cytosol. 1,4-dihydroxy-2-napthoyl-CoA synthase, encoded by DEICAJGL_05812.
- 1,4-dihydroxy-2-napthoyl-CoA + H2O -> Coenzyme A + 1,4-Dihydroxy-2-naphthoate + H+ in the cytosol. 1,4-dihydroxy-2-napthoyl-CoA thioesterase, encoded by DEICAJGL_03696 or DEICAJGL_05709.
- O-Succinylbenzoyl-CoA -> Coenzyme A + 1,4-Dihydroxy-2-naphthoate in the cytosol. Naphthoate synthase (EC 4.1.3.36), encoded by DEICAJGL_05812.
- Lipoyl-AMP -> AMP + Lipoate (protein bound) in the cytosol. Lipoyl-adenylate protein ligase, encoded by DEICAJGL_03001.
- ATP + L-Threonine -> ADP + H+ + L-Threonine O-3-phosphate in the cytosol. L threonine kinase (EC 2.7.1.177), encoded by DEICAJGL_00829 or DEICAJGL_02176.
- 3-Methyl-2-oxobutanoate + H2O + 5,10-Methylenetetrahydrofolate -> 2-Dehydropantoate + 5,6,7,8-Tetrahydrofolate in the cytosol. 3-methyl-2-oxobutanoate hydroxymethyltransferase (EC 2.1.2.11), encoded by DEICAJGL_02457.
- 2-Dehydropantoate + H+ + Nicotinamide adenine dinucleotide phosphate - reduced -> Nicotinamide adenine dinucleotide phosphate + (R)-Pantoate in the cytosol. 2-dehydropantoate 2-reductase (EC 1.1.1.169), encoded by DEICAJGL_00888 or DEICAJGL_04090 or DEICAJGL_04113 or DEICAJGL_05685.
- H2O + Nicotinamide adenine dinucleotide -> AMP + 2 H+ + NMN in the cytosol. NAD diphosphatase (EC 3.6.1.22, 3.6.1.9), encoded by DEICAJGL_01448 or DEICAJGL_02856 or DEICAJGL_05939.
- ATP + H+ + NMN -> Nicotinamide adenine dinucleotide + Diphosphate in the cytosol. Nicotinamide-nucleotide adenylyltransferase (EC 2.7.7.1, 2.7.7.18), encoded by DEICAJGL_01175 or DEICAJGL_04533 or DEICAJGL_04564.
- H2O + NMN -> Ammonium + Nicotinate D-ribonucleotide in the cytosol. Nicotinamide-nucleotide amidase (EC 3.5.1.42), encoded by DEICAJGL_00693.
- H2O + NMN -> H+ + Nicotinamide + Alpha-D-Ribose 5-phosphate in the cytosol. NMN nucleosidase (EC 3.2.2.14), encoded by DEICAJGL_00385.
- H2O + Nicotinamide -> Nicotinate + Ammonium in the cytosol. Nicotinamidase (EC 3.5.1.19), encoded by DEICAJGL_02130 or DEICAJGL_02717 or DEICAJGL_05979.
- ATP + H2O + Nicotinate + 5-Phospho-alpha-D-ribose 1-diphosphate -> ADP + Nicotinate D-ribonucleotide + Phosphate + Diphosphate in the cytosol. Nicotinic acid mononucleotide pyrophosphorylase (EC 6.3.4.21), encoded by DEICAJGL_04836.
- ATP + Nicotinamide adenine dinucleotide -> ADP + H+ + Nicotinamide adenine dinucleotide phosphate in the cytosol. NAD kinase (EC 2.7.1.23), encoded by DEICAJGL_04643 or DEICAJGL_04893.
- H2O + Nicotinamide adenine dinucleotide -> ADPribose + H+ + Nicotinamide in the cytosol. NAD nucleosidase (EC 3.2.2.5, 3.2.2.6, 3.5.1.-), no gene assigned.
- ATP + Deamino-NAD+ + Ammonium -> AMP + H+ + Nicotinamide adenine dinucleotide + Diphosphate in the cytosol. NAD synthase (nh3) (EC 6.3.1.5, 6.3.5.1), encoded by DEICAJGL_04371.
- H2O + Pyridoxal 5'-phosphate -> Phosphate + Pyridoxal in the cytosol. Pyridoxal 5-phosphate phosphatase (EC 3.1.3.74), encoded by DEICAJGL_00947 or DEICAJGL_01385 or DEICAJGL_04537.
- ATP + N Ribosylnicotinamide -> ADP + H+ + NMN in the cytosol. Ribosylnicotinamide kinase (EC 2.7.1.22), encoded by DEICAJGL_01320 or DEICAJGL_04564.
- S-Adenosyl-L-methionine + Nicotinamide adenine dinucleotide phosphate - reduced + L-Tyrosine -> P-Cresol + 5'-Deoxyadenosine + Dehydroglycine + H+ + L-Methionine + Nicotinamide adenine dinucleotide phosphate in the cytosol. Tyrosine lyase (EC 4.1.99.19), encoded by DEICAJGL_04323.
- H2O + Pyridoxine 5'-phosphate -> Phosphate + Pyridoxine in the cytosol. Pyridoxine 5-phosphate phosphatase (EC 3.1.3.74), encoded by DEICAJGL_01385.
- ATP + Pyridoxine -> ADP + H+ + Pyridoxine 5'-phosphate in the cytosol. Pyridoxine kinase (EC 2.7.1.35), no gene assigned.

Genes: DEICAJGL_01040, DEICAJGL_01522, DEICAJGL_04409, DEICAJGL_05256, DEICAJGL_05520, DEICAJGL_04608, DEICAJGL_05521, DEICAJGL_05522, DEICAJGL_02381, DEICAJGL_03819, DEICAJGL_01657, DEICAJGL_03718, DEICAJGL_02031, DEICAJGL_03809, DEICAJGL_01909, DEICAJGL_02455, DEICAJGL_04012, DEICAJGL_03506, DEICAJGL_04511, DEICAJGL_05548, DEICAJGL_02520, DEICAJGL_04518, DEICAJGL_05650, DEICAJGL_05385, DEICAJGL_03629, DEICAJGL_03811, DEICAJGL_03818, DEICAJGL_02218, DEICAJGL_04756, DEICAJGL_02220, DEICAJGL_00698, DEICAJGL_02110, DEICAJGL_03214, DEICAJGL_03478, DEICAJGL_05812, DEICAJGL_03696, DEICAJGL_05709, DEICAJGL_03640, DEICAJGL_05519, DEICAJGL_03879, DEICAJGL_02499, DEICAJGL_04491, DEICAJGL_01153, DEICAJGL_01175, DEICAJGL_02513, DEICAJGL_02764, DEICAJGL_04432, DEICAJGL_01475, DEICAJGL_03759, DEICAJGL_05512, DEICAJGL_03358, DEICAJGL_03797, DEICAJGL_00888, DEICAJGL_04090, DEICAJGL_04113, DEICAJGL_05685, DEICAJGL_00787, DEICAJGL_05122, DEICAJGL_03878, DEICAJGL_00775, DEICAJGL_00334, DEICAJGL_02147, DEICAJGL_02931, DEICAJGL_03473, DEICAJGL_04545, DEICAJGL_03468, DEICAJGL_05280, DEICAJGL_02486, DEICAJGL_01757, DEICAJGL_05232, DEICAJGL_01619, DEICAJGL_02836, DEICAJGL_03470, DEICAJGL_00093, DEICAJGL_04321, DEICAJGL_02219, DEICAJGL_05809, DEICAJGL_01716, DEICAJGL_02221, DEICAJGL_05979, DEICAJGL_02498, DEICAJGL_03001, DEICAJGL_00829, DEICAJGL_02176, DEICAJGL_04482, DEICAJGL_05279, DEICAJGL_05278, DEICAJGL_02457, DEICAJGL_01448, DEICAJGL_02856, DEICAJGL_05939, DEICAJGL_04643, DEICAJGL_04893, DEICAJGL_04371, DEICAJGL_04836, DEICAJGL_04533, DEICAJGL_04564, DEICAJGL_00693, DEICAJGL_00385, DEICAJGL_02130, DEICAJGL_02717, DEICAJGL_03507, DEICAJGL_02456, DEICAJGL_01385, DEICAJGL_03812, DEICAJGL_05708, DEICAJGL_05525, DEICAJGL_03472, DEICAJGL_00836, DEICAJGL_01685, DEICAJGL_00176, DEICAJGL_03017, DEICAJGL_00897, DEICAJGL_00947, DEICAJGL_04537, DEICAJGL_03508, DEICAJGL_03810, DEICAJGL_01320, DEICAJGL_02841, DEICAJGL_02296, DEICAJGL_05811, DEICAJGL_04356, DEICAJGL_05813, DEICAJGL_05814, DEICAJGL_02662, DEICAJGL_03505, DEICAJGL_04324, DEICAJGL_02837, DEICAJGL_04326, DEICAJGL_04323, DEICAJGL_03471, DEICAJGL_03019

Subsystem: Cofactor and Prosthetic Group Biosynthesis